Pathway: Nucleotide metabolism - Paenibacillus xylanexedens
KEGG pathway pxl01232
Organism: Paenibacillus xylanexedens (Prokaryotes > Bacteria > Bacilli > Paenibacillus)
The steps and any description are KEGG's general ones. This genome's genes are matched to them by orthology.
Class: Pathway map

Deoxyribonucleotide biosynthesis, ADP/GDP/CDP/UDP => dATP/dGTP/dCTP/dUTP (module M00053, complete in this genome):
(1) ADP => dADP. dADP + Thioredoxin disulfide + H2O <=> Thioredoxin + ADP (R02017, EC 1.17.4.1). Catalysed by ribonucleoside-diphosphate reductase alpha chain: BS614_06355, BS614_14320; ribonucleoside-diphosphate reductase beta chain: BS614_06350.
(2) dADP <=> dATP. ATP + dADP <=> ADP + dATP (R01137, EC 2.7.4.6). Catalysed by nucleoside-diphosphate kinase: BS614_22550.
(3) New starting compound: GDP => dGDP. dGDP + Thioredoxin disulfide + H2O <=> GDP + Thioredoxin (R02019, EC 1.17.4.1). Catalysed by ribonucleoside-diphosphate reductase alpha chain: BS614_06355, BS614_14320; ribonucleoside-diphosphate reductase beta chain: BS614_06350.
(4) dGDP <=> dGTP. ATP + dGDP <=> ADP + dGTP (R01857, EC 2.7.4.6). Catalysed by nucleoside-diphosphate kinase: BS614_22550.
(5) New starting compound: CDP => dCDP. dCDP + Thioredoxin disulfide + H2O <=> Thioredoxin + CDP (R02024, EC 1.17.4.1). Catalysed by ribonucleoside-diphosphate reductase alpha chain: BS614_06355, BS614_14320; ribonucleoside-diphosphate reductase beta chain: BS614_06350.
(6) dCDP <=> dCTP. ATP + dCDP <=> ADP + dCTP (R02326, EC 2.7.4.6). Catalysed by nucleoside-diphosphate kinase: BS614_22550.
(7) New starting compound: UDP <=> dUDP. dUDP + Thioredoxin disulfide + H2O <=> Thioredoxin + UDP (R02018, EC 1.17.4.1). Catalysed by ribonucleoside-diphosphate reductase alpha chain: BS614_06355, BS614_14320; ribonucleoside-diphosphate reductase beta chain: BS614_06350.
(8) dUDP <=> dUTP. ATP + dUDP <=> ADP + dUTP (R02331, EC 2.7.4.6). Catalysed by nucleoside-diphosphate kinase: BS614_22550.

Pyrimidine deoxyribonucleotide biosynthesis, UDP => dTTP (module M00938, complete in this genome):
(1) UDP <=> dUDP. Reaction R02018 (BS614_06355, BS614_14320, BS614_06350), as in step 7 of module M00053.
(2) dUDP <=> dUTP. Reaction R02331 (BS614_22550), as in step 8 of module M00053.
(3) dUTP => dUMP. dUTP + H2O <=> dUMP + Diphosphate (R02100, EC 3.6.1.23). Catalysed by dUTP diphosphatase: BS614_15280.
(4) dUMP => dTMP. dUMP + 5,10-Methylenetetrahydrofolate <=> Dihydrofolate + dTMP (R02101, EC 2.1.1.45). Catalysed by thymidylate synthase: BS614_21170.
(5) dTMP => dTDP. ATP + dTMP <=> ADP + dTDP (R02094, EC 2.7.4.9). Catalysed by dTMP kinase: BS614_03115.
(6) dTDP <=> dTTP. ATP + dTDP <=> ADP + dTTP (R02093, EC 2.7.4.6). Catalysed by nucleoside-diphosphate kinase: BS614_22550.

Guanine ribonucleotide biosynthesis, IMP => GDP,GTP (module M00050, complete in this genome):
(1) IMP => Xanthosine 5'-phosphate. IMP + NAD+ + H2O <=> Xanthosine 5'-phosphate + NADH + H+ (R01130, EC 1.1.1.205). Catalysed by IMP dehydrogenase: BS614_03445.
(2) Xanthosine 5'-phosphate => GMP. ATP + Xanthosine 5'-phosphate + Ammonia <=> AMP + Diphosphate + GMP (R01230, EC 6.3.5.2). Catalysed by GMP synthase (glutamine-hydrolysing): BS614_07205. Alternatively: ATP + Xanthosine 5'-phosphate + L-Glutamine + H2O <=> AMP + Diphosphate + GMP + L-Glutamate (R01231, EC 6.3.5.2). Catalysed by GMP synthase (glutamine-hydrolysing): BS614_07205.
(3) GMP <=> GDP. ATP + GMP <=> ADP + GDP (R00332, EC 2.7.4.8). Catalysed by guanylate kinase: BS614_23700.
(4) GDP <=> GTP. ATP + GDP <=> ADP + GTP (R00330, EC 2.7.4.6). Catalysed by nucleoside-diphosphate kinase: BS614_22550.

Pyrimidine ribonucleotide biosynthesis, UMP => UDP/UTP,CDP/CTP (module M00052, complete in this genome):
(1) UMP <=> UDP. ATP + UMP <=> ADP + UDP (R00158, EC 2.7.4.22). Catalysed by uridylate kinase: BS614_15175, BS614_25870.
(2) UDP <=> UTP. ATP + UDP <=> ADP + UTP (R00156, EC 2.7.4.6). Catalysed by nucleoside-diphosphate kinase: BS614_22550.
(3) UTP => CTP. ATP + UTP + Ammonia <=> ADP + Orthophosphate + CTP (R00571, EC 6.3.4.2). Catalysed by CTP synthase: BS614_03625. Alternatively: ATP + UTP + L-Glutamine + H2O <=> ADP + Orthophosphate + CTP + L-Glutamate (R00573, EC 6.3.4.2). Catalysed by CTP synthase: BS614_03625.
(4) CTP <=> CDP. ATP + CDP <=> ADP + CTP (R00570, EC 2.7.4.6). Catalysed by nucleoside-diphosphate kinase: BS614_22550.

Adenine ribonucleotide degradation, AMP => Urate (module M00958, complete in this genome):
(1) AMP => IMP. Reaction R00181. No gene is listed for this step.
(2) IMP => Inosine. IMP + H2O <=> Inosine + Orthophosphate (R01126, EC 3.1.3.5). Catalysed by 5'-nucleotidase: BS614_02655; 5'-nucleotidase / UDP-sugar diphosphatase: BS614_09975.
(3) From the substrate of step 1: AMP => Adenosine. AMP + H2O <=> Adenosine + Orthophosphate (R00183, EC 3.1.3.5). Catalysed by 5'-nucleotidase: BS614_02655; 5'-nucleotidase / UDP-sugar diphosphatase: BS614_09975.
(4) Adenosine => Inosine. Adenosine + H2O <=> Inosine + Ammonia (R01560, EC 3.5.4.4). Catalysed by adenosine deaminase: BS614_10540; purine-nucleoside/S-methyl-5'-thioadenosine phosphorylase / adenosine deaminase: BS614_24410.
(5) Inosine <=> Hypoxanthine. Inosine + Orthophosphate <=> Hypoxanthine + alpha-D-Ribose 1-phosphate (R01863, EC 2.4.2.1). Catalysed by purine-nucleoside phosphorylase: BS614_10575, BS614_22890, BS614_26400; purine-nucleoside phosphorylase: BS614_20540; purine-nucleoside/S-methyl-5'-thioadenosine phosphorylase / adenosine deaminase: BS614_24410; purine/pyrimidine-nucleoside phosphorylase: BS614_11075.
(6) Hypoxanthine => Xanthine. Hypoxanthine + NAD+ + H2O <=> Xanthine + NADH + H+ (R01768, EC 1.17.1.4). Catalysed by xanthine dehydrogenase molybdenum-binding subunit: BS614_20745; xanthine dehydrogenase FAD-binding subunit: BS614_20750; xanthine dehydrogenase iron-sulfur-binding subunit: BS614_20740.
(7) Xanthine => Urate. Xanthine + NAD+ + H2O <=> Urate + NADH + H+ (R02103, EC 1.17.1.4). Catalysed by xanthine dehydrogenase molybdenum-binding subunit: BS614_20745; xanthine dehydrogenase FAD-binding subunit: BS614_20750; xanthine dehydrogenase iron-sulfur-binding subunit: BS614_20740.

Adenine ribonucleotide biosynthesis, IMP => ADP,ATP (module M00049, complete in this genome):
(1) IMP => N6-(1,2-Dicarboxyethyl)-AMP. GTP + IMP + L-Aspartate <=> GDP + Orthophosphate + N6-(1,2-Dicarboxyethyl)-AMP (R01135, EC 6.3.4.4). Catalysed by adenylosuccinate synthase: BS614_02815.
(2) N6-(1,2-Dicarboxyethyl)-AMP => AMP. N6-(1,2-Dicarboxyethyl)-AMP <=> Fumarate + AMP (R01083, EC 4.3.2.2). Catalysed by adenylosuccinate lyase: BS614_07275.
(3) AMP <=> ADP. ATP + AMP <=> 2 ADP (R00127, EC 2.7.4.3). Catalysed by adenylate kinase: BS614_30175.
(4) ADP <=> ATP. ATP + NDP <=> ADP + Nucleoside triphosphate (R00331, EC 2.7.4.6). Catalysed by nucleoside-diphosphate kinase: BS614_22550.

Guanine ribonucleotide degradation, GMP => Urate (module M00959, partly present):
(1) GMP => Guanosine. GMP + H2O <=> Guanosine + Orthophosphate (R01227, EC 3.1.3.5). Catalysed by 5'-nucleotidase: BS614_02655; 5'-nucleotidase / UDP-sugar diphosphatase: BS614_09975.
(2) Guanosine <=> Guanine. Guanosine + Orthophosphate <=> Guanine + alpha-D-Ribose 1-phosphate (R02147, EC 2.4.2.1). Catalysed by purine-nucleoside phosphorylase: BS614_10575, BS614_22890, BS614_26400; purine-nucleoside phosphorylase: BS614_20540; purine-nucleoside/S-methyl-5'-thioadenosine phosphorylase / adenosine deaminase: BS614_24410; purine/pyrimidine-nucleoside phosphorylase: BS614_11075.
(3) Guanine => Xanthine. Reaction R01676. No gene is listed for this step.
(4) Xanthine => Urate. Reaction R02103 (BS614_20745, BS614_20750, BS614_20740), as in step 7 of module M00958.

Further reactions:
* Adenine <=> AMP. AMP + Diphosphate <=> Adenine + 5-Phospho-alpha-D-ribose 1-diphosphate (R00190, EC 2.4.2.7). Catalysed by adenine phosphoribosyltransferase: BS614_27095.
* Adenine => Hypoxanthine. Adenine + H2O <=> Hypoxanthine + Ammonia (R01244, EC 3.5.4.2). Catalysed by adenine deaminase: BS614_00955, BS614_14510.
* Hypoxanthine => IMP. IMP + Diphosphate <=> Hypoxanthine + 5-Phospho-alpha-D-ribose 1-diphosphate (R01132, EC 2.4.2.8). Catalysed by hypoxanthine phosphoribosyltransferase: BS614_03320.
* dGTP => Deoxyguanosine. dGTP + H2O <=> Deoxyguanosine + Triphosphate (R01856, EC 3.1.5.1). Catalysed by dGTPase: BS614_10215.
* Deoxyguanosine => dGMP. ATP + Deoxyguanosine <=> ADP + dGMP (R01967, EC 2.7.1.113). Catalysed by deoxyguanosine kinase: BS614_08240.
* dGMP => Deoxyguanosine. dGMP + H2O <=> Deoxyguanosine + Orthophosphate (R01968, EC 3.1.3.5). Catalysed by 5'-nucleotidase: BS614_02655; 5'-nucleotidase / UDP-sugar diphosphatase: BS614_09975.
* Deoxyguanosine <=> Guanine. Deoxyguanosine + Orthophosphate <=> Guanine + 2-Deoxy-D-ribose 1-phosphate (R01969, EC 2.4.2.1). Catalysed by purine-nucleoside phosphorylase: BS614_10575, BS614_22890, BS614_26400; purine-nucleoside phosphorylase: BS614_20540.
* Guanine => GMP. GMP + Diphosphate <=> Guanine + 5-Phospho-alpha-D-ribose 1-diphosphate (R01229, EC 2.4.2.22, 2.4.2.8). Catalysed by hypoxanthine phosphoribosyltransferase: BS614_03320; xanthine phosphoribosyltransferase: BS614_06575, BS614_14250.
* dGMP <=> dGDP. ATP + dGMP <=> ADP + dGDP (R02090, EC 2.7.4.8). Catalysed by guanylate kinase: BS614_23700.
* Cytosine => Uracil. Cytosine + H2O <=> Uracil + Ammonia (R00974, EC 3.5.4.1). Catalysed by cytosine/creatinine deaminase: BS614_16505, BS614_19005, BS614_19785.
* Uracil => UMP. UMP + Diphosphate <=> Uracil + 5-Phospho-alpha-D-ribose 1-diphosphate (R00966, EC 2.4.2.9). Catalysed by uracil phosphoribosyltransferase: BS614_00250; pyrimidine operon attenuation protein / uracil phosphoribosyltransferase: BS614_24315.
* UMP => Uridine. UMP + H2O <=> Uridine + Orthophosphate (R00963, EC 3.1.3.5, 3.1.3.-). Catalysed by 5'-nucleotidase: BS614_02655; pyrimidine 5'-nucleotidase: BS614_10955; 5'-nucleotidase / UDP-sugar diphosphatase: BS614_09975.
* Uridine => UMP. ATP + Uridine <=> ADP + UMP (R00964, EC 2.7.1.48). Catalysed by uridine kinase: BS614_04735.
* Uridine => UMP. GTP + Uridine <=> GDP + UMP (R00968, EC 2.7.1.48). Catalysed by uridine kinase: BS614_04735.
* Uridine <=> Uracil. Uridine + Orthophosphate <=> Uracil + alpha-D-Ribose 1-phosphate (R01876, EC 2.4.2.2, 2.4.2.3). Catalysed by pyrimidine-nucleoside phosphorylase: deoA (BS614_20535); uridine phosphorylase: BS614_05765; purine/pyrimidine-nucleoside phosphorylase: BS614_11075.
* CMP => Cytidine. CMP + H2O <=> Cytidine + Orthophosphate (R00511, EC 3.1.3.5, 3.1.3.-). Catalysed by 5'-nucleotidase: BS614_02655; pyrimidine 5'-nucleotidase: BS614_10955; 5'-nucleotidase / UDP-sugar diphosphatase: BS614_09975.
* Cytidine => CMP. ATP + Cytidine <=> ADP + CMP (R00513, EC 2.7.1.48). Catalysed by uridine kinase: BS614_04735.
* CMP <=> CDP. ATP + CMP <=> ADP + CDP (R00512, EC 2.7.4.25). Catalysed by CMP/dCMP kinase: BS614_22665.
* Cytidine => CMP. GTP + Cytidine <=> GDP + CMP (R00517, EC 2.7.1.48). Catalysed by uridine kinase: BS614_04735.
* Cytidine => Uridine. Cytidine + H2O <=> Uridine + Ammonia (R01878, EC 3.5.4.5). Catalysed by cytidine deaminase: BS614_13920, BS614_24730.
* Cytidine <=> Cytosine. Cytidine + Orthophosphate <=> Cytosine + alpha-D-Ribose 1-phosphate (R02296, EC 2.4.2.2). Catalysed by pyrimidine-nucleoside phosphorylase: deoA; purine/pyrimidine-nucleoside phosphorylase: BS614_11075.
* dCMP => dUMP. dCMP + H2O <=> dUMP + Ammonia (R01663, EC 3.5.4.12). Catalysed by dCMP deaminase: BS614_24995.
* dUMP => dUDP. ATP + dUMP <=> ADP + dUDP (R02098, EC 2.7.4.9). Catalysed by dTMP kinase: BS614_03115.
* dUMP => Deoxyuridine. dUMP + H2O <=> Deoxyuridine + Orthophosphate (R02102, EC 3.1.3.5, 3.1.3.-). Catalysed by 5'-nucleotidase: BS614_02655; pyrimidine 5'-nucleotidase: BS614_10955; 5'-nucleotidase / UDP-sugar diphosphatase: BS614_09975.
* Deoxyuridine => dUMP. ATP + Deoxyuridine <=> ADP + dUMP (R02099, EC 2.7.1.21). Catalysed by thymidine kinase: BS614_22970.
* dCMP => Deoxycytidine. dCMP + H2O <=> Deoxycytidine + Orthophosphate (R01664, EC 3.1.3.5, 3.1.3.-). Catalysed by 5'-nucleotidase: BS614_02655; pyrimidine 5'-nucleotidase: BS614_10955; 5'-nucleotidase / UDP-sugar diphosphatase: BS614_09975.
* Deoxycytidine => dCMP. ATP + Deoxycytidine <=> ADP + dCMP (R01666, EC 2.7.1.74). Catalysed by deoxyadenosine/deoxycytidine kinase: BS614_08245.
* dCMP <=> dCDP. ATP + dCMP <=> ADP + dCDP (R01665, EC 2.7.4.25). Catalysed by CMP/dCMP kinase: BS614_22665.
* Deoxycytidine => Deoxyuridine. Deoxycytidine + H2O <=> Deoxyuridine + Ammonia (R02485, EC 3.5.4.5). Catalysed by cytidine deaminase: BS614_13920, BS614_24730.
* dTMP => Thymidine. dTMP + H2O <=> Thymidine + Orthophosphate (R01569, EC 3.1.3.5, 3.1.3.-). Catalysed by 5'-nucleotidase: BS614_02655; pyrimidine 5'-nucleotidase: BS614_10955; 5'-nucleotidase / UDP-sugar diphosphatase: BS614_09975.
* Thymidine => dTMP. ATP + Thymidine <=> ADP + dTMP (R01567, EC 2.7.1.21). Catalysed by thymidine kinase: BS614_22970.
* Thymidine <=> Thymine. Thymidine + Orthophosphate <=> Thymine + 2-Deoxy-D-ribose 1-phosphate (R01570, EC 2.4.2.2). Catalysed by pyrimidine-nucleoside phosphorylase: deoA; purine/pyrimidine-nucleoside phosphorylase: BS614_11075.
* dTTP => dTMP. dTTP + H2O <=> dTMP + Diphosphate (R11323, EC 3.6.1.-). Catalysed by nucleoside triphosphate pyrophosphatase: BS614_27340.
* Adenosine <=> Adenine. Adenosine + Orthophosphate <=> Adenine + alpha-D-Ribose 1-phosphate (R01561, EC 2.4.2.1). Catalysed by purine-nucleoside phosphorylase: BS614_10575, BS614_22890, BS614_26400; purine-nucleoside phosphorylase: BS614_20540; purine-nucleoside/S-methyl-5'-thioadenosine phosphorylase / adenosine deaminase: BS614_24410; purine/pyrimidine-nucleoside phosphorylase: BS614_11075.
* Xanthine => Xanthosine 5'-phosphate. Xanthosine 5'-phosphate + Diphosphate <=> Xanthine + 5-Phospho-alpha-D-ribose 1-diphosphate (R02142, EC 2.4.2.22, 2.4.2.8). Catalysed by hypoxanthine phosphoribosyltransferase: BS614_03320; xanthine phosphoribosyltransferase: BS614_06575, BS614_14250.
* Xanthosine 5'-phosphate => Xanthosine. Xanthosine 5'-phosphate + H2O <=> Xanthosine + Orthophosphate (R02719, EC 3.1.3.5). Catalysed by 5'-nucleotidase: BS614_02655; 5'-nucleotidase / UDP-sugar diphosphatase: BS614_09975.
* Xanthosine <=> Xanthine. Xanthosine + Orthophosphate <=> Xanthine + alpha-D-Ribose 1-phosphate (R02297, EC 2.4.2.1). Catalysed by purine-nucleoside phosphorylase: BS614_10575, BS614_22890, BS614_26400; purine-nucleoside phosphorylase: BS614_20540; purine/pyrimidine-nucleoside phosphorylase: BS614_11075.
* ATP => dATP. ATP + Formate <=> dATP + CO2 + H2O (R11634, EC 1.1.98.6). Catalysed by ribonucleoside-triphosphate reductase (formate): BS614_00810.
* GTP => dGTP. GTP + Formate <=> dGTP + CO2 + H2O (R11633, EC 1.1.98.6). Catalysed by ribonucleoside-triphosphate reductase (formate): BS614_00810.
* UTP => UMP. UTP + H2O <=> UMP + Diphosphate (R00662, EC 3.6.1.-). Catalysed by nucleoside triphosphate pyrophosphatase: BS614_27340.
* UTP => dUTP. UTP + Formate <=> dUTP + CO2 + H2O (R11635, EC 1.1.98.6). Catalysed by ribonucleoside-triphosphate reductase (formate): BS614_00810.
* CTP => CMP. CTP + H2O <=> CMP + Diphosphate (R00515, EC 3.6.1.-). Catalysed by nucleoside triphosphate pyrophosphatase: BS614_27340.
* CTP => dCTP. CTP + Formate <=> dCTP + CO2 + H2O (R11636, EC 1.1.98.6). Catalysed by ribonucleoside-triphosphate reductase (formate): BS614_00810.
* XTP => Xanthosine 5'-phosphate. XTP + H2O <=> Xanthosine 5'-phosphate + Diphosphate (R02720, EC 3.6.1.66). Catalysed by XTP/dITP diphosphohydrolase: BS614_27560.
* dIDP <=> dITP. ATP + dIDP <=> ADP + dITP (R03530, EC 2.7.4.6). Catalysed by nucleoside-diphosphate kinase: BS614_22550.
* dITP => 2'-Deoxyinosine 5'-phosphate. dITP + H2O <=> 2'-Deoxyinosine 5'-phosphate + Diphosphate (R03531, EC 3.6.1.66). Catalysed by XTP/dITP diphosphohydrolase: BS614_27560.
* 2'-Deoxyinosine 5'-phosphate => Deoxyinosine. 2'-Deoxyinosine 5'-phosphate + H2O <=> Deoxyinosine + Orthophosphate (R12958, EC 3.1.3.5). Catalysed by 5'-nucleotidase: BS614_02655; 5'-nucleotidase / UDP-sugar diphosphatase: BS614_09975.
* Deoxyinosine <=> Hypoxanthine. Deoxyinosine + Orthophosphate <=> Hypoxanthine + 2-Deoxy-D-ribose 1-phosphate (R02748, EC 2.4.2.1). Catalysed by purine-nucleoside phosphorylase: BS614_10575, BS614_22890, BS614_26400; purine-nucleoside phosphorylase: BS614_20540.
* IDP <=> ITP. ATP + IDP <=> ADP + ITP (R00722, EC 2.7.4.6). Catalysed by nucleoside-diphosphate kinase: BS614_22550.
* dAMP <=> dADP. ATP + dAMP <=> ADP + dADP (R01547, EC 2.7.4.3). Catalysed by adenylate kinase: BS614_30175.
* dAMP => Deoxyadenosine. dAMP + H2O <=> Deoxyadenosine + Orthophosphate (R02088, EC 3.1.3.5). Catalysed by 5'-nucleotidase: BS614_02655; 5'-nucleotidase / UDP-sugar diphosphatase: BS614_09975.
* Deoxyadenosine => dAMP. ATP + Deoxyadenosine <=> ADP + dAMP (R02089, EC 2.7.1.76). Catalysed by deoxyadenosine/deoxycytidine kinase: BS614_08245.
* Deoxyadenosine => Deoxyinosine. Deoxyadenosine + H2O <=> Deoxyinosine + Ammonia (R02556, EC 3.5.4.4). Catalysed by adenosine deaminase: BS614_10540.
* Deoxyadenosine <=> Adenine. Deoxyadenosine + Orthophosphate <=> Adenine + 2-Deoxy-D-ribose 1-phosphate (R02557, EC 2.4.2.1). Catalysed by purine-nucleoside phosphorylase: BS614_10575, BS614_22890, BS614_26400; purine-nucleoside phosphorylase: BS614_20540.

Modules complete in this genome:
* Adenine ribonucleotide biosynthesis, IMP => ADP,ATP (M00049)
* Guanine ribonucleotide biosynthesis, IMP => GDP,GTP (M00050)
* Pyrimidine ribonucleotide biosynthesis, UMP => UDP/UTP,CDP/CTP (M00052)
* Deoxyribonucleotide biosynthesis, ADP/GDP/CDP/UDP => dATP/dGTP/dCTP/dUTP (M00053)
* Pyrimidine deoxyribonucleotide biosynthesis, UDP => dTTP (M00938)
* Adenine ribonucleotide degradation, AMP => Urate (M00958)
